One subsystem of Bacteroides pyogenes DSM20611 (epalanques/MSBHH), a genome-scale metabolic model of Bacteroides pyogenes DSM 20611 = JCM 6294: 8 reactions and 14 genes.

1. cytochrome oxidase bd (ubiquinol-8: 2 protons), EC 1.10.3.14
   2 H+ [cytosol] + 0.5 O2 [cytosol] + Ubiquinol-8 [cytosol] => H2O [cytosol] + 2 H+ [extracellular] + Ubiquinone-8 [cytosol]
   Genes: (g.207059.CDS.2889 and g.207059.CDS.2751) or (unknown gene and g.207059.CDS.2160 and unknown genes

2. NADH dehydrogenase (ubiquinone-8 ), EC 1.6.5.3
   H+ + NADH + Ubiquinone-8 => NAD+ + Ubiquinol-8  (cytosol)
   Genes: g.207059.CDS.1829

3. NADH dehydrogenase (ubiquinone-8 & 3.5 protons), EC 1.6.5.3
   4.5 H+ [cytosol] + NADH [cytosol] + Ubiquinone-8 [cytosol] => NAD+ [cytosol] + 3.5 H+ [extracellular] + Ubiquinol-8 [cytosol]
   Genes: g.207059.CDS.2394 and g.207059.CDS.2274 and g.207059.CDS.2512 and g.207059.CDS.2621 and g.207059.CDS.2126 and g.207059.CDS.2808 and g.207059.CDS.2874 and g.207059.CDS.2731 and unknown gene and g.207059.CDS.2395 and unknown gene and g.207059.CDS.2808 and unknown gene and g.207059.CDS.2715

4. NADH dehydrogenase (demethylmenaquinone-8 & 0 protons), EC 1.6.5.3
   H+ + NADH + 2-Demethylmenaquinone 8 => NAD+ + 2-Demethylmenaquinol 8  (cytosol)
   Genes: g.207059.CDS.1829

5. hydrogen:ferredoxin oxidoreductase, EC 1.12.7.2
   Reduced ferredoxin => Hydrogen + Oxidized ferredoxin  (cytosol)

6. hydrogenase (ubiquinone-8: 2 protons), EC 1.12.99.6
   2 H+ [cytosol] + Ubiquinone-8 [cytosol] + Hydrogen [cytosol] => 2 H+ [extracellular] + Ubiquinol-8 [cytosol]
   Genes: unknown genes and g.207059.CDS.2751 and unknown genes

7. cytochrome oxidase bd (menaquinol-8: 2 protons), EC 1.10.3.12
   2 H+ [cytosol] + 0.5 O2 [cytosol] + Menaquinol 8 [cytosol] => H2O [cytosol] + 2 H+ [extracellular] + Menaquinone 8 [cytosol]
   Genes: g.207059.CDS.2751 or g.207059.CDS.2889 or g.207059.CDS.2160

8. NADH dehydrogenase (menaquinone-8 & 0 protons), EC 1.6.5.3
   H+ + NADH + Menaquinone 8 => NAD+ + Menaquinol 8  (cytosol)
   Genes: g.207059.CDS.1829

Subsystem: Energy metabolism